A KEGG organism pathway
Organism: Streptococcus pyogenes SSI-1 (serotype M3) (Prokaryotes > Bacteria > Bacilli > Streptococcus)
Derived from the reference map by orthology, which does not show that the pathway is active here.

## Reaction sequence 1
Step 1: Starch => D-Glucose 1-phosphate. Starch + Orthophosphate <=> Amylose + D-Glucose 1-phosphate (R02111, EC 2.4.1.1). Catalysed by glycogen phosphorylase: SPs0874; 4-alpha-glucanotransferase: SPs0873.
Step 2: D-Glucose 1-phosphate <=> D-Glucose 6-phosphate (R08639, EC 5.4.2.2). Catalysed by phosphoglucomutase: SPs0704, SPs1064.

## Further reactions
* D-Glucose 1-phosphate => UDP-glucose. UTP + D-Glucose 1-phosphate <=> Diphosphate + UDP-glucose (R00289, EC 2.7.7.9). Catalysed by UTP--glucose-1-phosphate uridylyltransferase: SPs0166, SPs1849.
* D-Glucose => D-Glucose 6-phosphate. ATP + D-Glucose <=> ADP + D-Glucose 6-phosphate (R00299, EC 2.7.1.2). Catalysed by glucokinase: SPs0682.
* D-Glucose 6-phosphate <=> D-Fructose 6-phosphate (R00771, EC 5.3.1.9). Catalysed by glucose-6-phosphate isomerase: SPs0162.
* alpha,alpha'-Trehalose 6-phosphate => D-Glucose + D-Glucose 6-phosphate. H2O + alpha,alpha'-Trehalose 6-phosphate <=> D-Glucose + D-Glucose 6-phosphate (R00837, EC 3.2.1.93). Catalysed by trehalose-6-phosphate hydrolase: SPs1782.
* alpha,alpha-Trehalose => alpha,alpha'-Trehalose 6-phosphate. alpha,alpha-Trehalose + Protein N(pi)-phospho-L-histidine <=> alpha,alpha'-Trehalose 6-phosphate + Protein histidine (R02780, EC 2.7.1.201). Catalysed by trehalose PTS system EIIBC or EIIBCA component: SPs1783.
* Cellobiose => D-Glucose. Cellobiose + H2O <=> 2 D-Glucose (R00306, EC 3.2.1.21). Catalysed by beta-glucosidase: SPs0568.
* Cellobiose => 6-Phospho-beta-D-glucosyl-(1,4)-D-glucose. Protein N(pi)-phospho-L-histidine + Cellobiose <=> Protein histidine + 6-Phospho-beta-D-glucosyl-(1,4)-D-glucose (R11172, EC 2.7.1.205). Catalysed by cellobiose PTS system EIIA component: SPs0856, SPs1750; cellobiose PTS system EIIB component: SPs0855, SPs1749; cellobiose PTS system EIIC component: SPs0858, SPs1748.
* 6-Phospho-beta-D-glucosyl-(1,4)-D-glucose => D-Glucose 6-phosphate + D-Glucose. 6-Phospho-beta-D-glucosyl-(1,4)-D-glucose + H2O <=> D-Glucose + D-Glucose 6-phosphate (R00839, EC 3.2.1.86). Catalysed by 6-phospho-beta-glucosidase: SPs0852, SPs1450.
* Cellodextrin => Cellobiose + D-Glucose. Cellodextrin + (n-2) H2O <=> (n-2) D-Glucose + Cellobiose (R02887, EC 3.2.1.21). Catalysed by beta-glucosidase: SPs0568.
* Maltose => Maltose 6'-phosphate. Protein N(pi)-phospho-L-histidine + Maltose <=> Protein histidine + Maltose 6'-phosphate (R04111, EC 2.7.1.208). Catalysed by maltose PTS system EIICB or EIICBA component: SPs1708.
* Maltose 6'-phosphate => Maltose. Maltose 6'-phosphate + H2O <=> Maltose + Orthophosphate (R10486, EC 3.1.3.90). Catalysed by maltose 6'-phosphate phosphatase: SPs1707.
* Maltose => D-Glucose + Amylose. Amylose + n D-Glucose <=> n Maltose (R05196, EC 2.4.1.25). Catalysed by 4-alpha-glucanotransferase: SPs0873.
* Sucrose => D-Glucose + D-Fructose. Sucrose + H2O <=> D-Fructose + D-Glucose (R00801, EC 3.2.1.26). Catalysed by beta-fructofuranosidase: SPs0297.
* D-Fructose => D-Fructose 6-phosphate. ATP + D-Fructose <=> ADP + D-Fructose 6-phosphate (R00760, EC 2.7.1.4). Catalysed by fructokinase: SPs0300.
* Sucrose => Sucrose 6-phosphate. Sucrose + Protein N(pi)-phospho-L-histidine <=> Sucrose 6-phosphate + Protein histidine (R00811, EC 2.7.1.211). Catalysed by sucrose PTS system EIIBCA or EIIBC component: SPs0298.
* Sucrose 6-phosphate => D-Fructose + D-Glucose 6-phosphate. Sucrose 6-phosphate + H2O <=> D-Fructose + D-Glucose 6-phosphate (R03921, EC 3.2.1.26). Catalysed by beta-fructofuranosidase: SPs0297.
* beta-D-Glucoside => D-Glucose. beta-D-Glucoside + H2O <=> D-Glucose + ROH (R03527, EC 3.2.1.21). Catalysed by beta-glucosidase: SPs0568.

Name of this pathway: Starch and sucrose metabolism - Streptococcus pyogenes SSI-1 (serotype M3)
KEGG pathway sps00500
Class: Metabolism > Carbohydrate metabolism
